Biosynthesis of amino acids - Candidozyma auris
KEGG pathway caur01230
Organism: Candidozyma auris (Eukaryotes > Fungi > Ascomycetes > Pichiomycetes)
Projected from a reference pathway through KEGG orthologs, so not all of it need apply to this organism.
Class: Pathway map

## Methionine biosynthesis, aspartate => homoserine => methionine (module M00017, complete in this genome)
(1) L-Aspartate => 4-Phospho-L-aspartate. ATP + L-Aspartate <=> ADP + 4-Phospho-L-aspartate (R00480, EC 2.7.2.4). Catalysed by aspartate kinase: CJI96_0001754.
(2) 4-Phospho-L-aspartate => L-Aspartate 4-semialdehyde. L-Aspartate 4-semialdehyde + Orthophosphate + NADP+ <=> 4-Phospho-L-aspartate + NADPH + H+ (R02291, EC 1.2.1.11). Catalysed by aspartate-semialdehyde dehydrogenase: CJI96_0002180.
(3) L-Aspartate 4-semialdehyde => L-Homoserine. L-Homoserine + NAD+ <=> L-Aspartate 4-semialdehyde + NADH + H+ (R01773, EC 1.1.1.3). Catalysed by homoserine dehydrogenase: CJI96_0001492. Alternatively: L-Homoserine + NADP+ <=> L-Aspartate 4-semialdehyde + NADPH + H+ (R01775, EC 1.1.1.3). Catalysed by homoserine dehydrogenase: CJI96_0001492.
(4) L-Homoserine => O-Succinyl-L-homoserine. Succinyl-CoA + L-Homoserine <=> CoA + O-Succinyl-L-homoserine (R01777, EC 2.3.1.46). Catalysed by homoserine O-acetyltransferase/O-succinyltransferase: CJI96_0000550.
(5) O-Succinyl-L-homoserine => L-Cystathionine. O-Succinyl-L-homoserine + L-Cysteine <=> L-Cystathionine + Succinate (R03260, EC 2.5.1.48). Catalysed by cystathionine gamma-synthase: CJI96_0001762.
(6) From the product of step 3: L-Homoserine => O-Phospho-L-homoserine. ATP + L-Homoserine <=> ADP + O-Phospho-L-homoserine (R01771, EC 2.7.1.39). Catalysed by homoserine kinase: CJI96_0001198.
(7) O-Phospho-L-homoserine => L-Cystathionine. Reaction R13363. No gene is listed for this step.
(8) L-Cystathionine => L-Homocysteine. L-Cystathionine + H2O <=> L-Homocysteine + Ammonia + Pyruvate (R01286, EC 4.4.1.13). Catalysed by cysteine-S-conjugate beta-lyase: CJI96_0000110.
(9) L-Homocysteine => L-Methionine. 5-Methyltetrahydropteroyltri-L-glutamate + L-Homocysteine <=> Tetrahydropteroyltri-L-glutamate + L-Methionine (R04405, EC 2.1.1.14). Catalysed by 5-methyltetrahydropteroyltriglutamate--homocysteine methyltransferase: CJI96_0001102.

## Shikimate pathway, phosphoenolpyruvate + erythrose-4P => chorismate (module M00022, complete in this genome)
(1) Phosphoenolpyruvate + D-Erythrose 4-phosphate => 2-Dehydro-3-deoxy-D-arabino-heptonate 7-phosphate. Phosphoenolpyruvate + D-Erythrose 4-phosphate + H2O <=> 2-Dehydro-3-deoxy-D-arabino-heptonate 7-phosphate + Orthophosphate (R01826, EC 2.5.1.54). Catalysed by 3-deoxy-7-phosphoheptulonate synthase: CJI96_0002408, CJI96_0002858.
(2) 2-Dehydro-3-deoxy-D-arabino-heptonate 7-phosphate => 3-Dehydroquinate. 2-Dehydro-3-deoxy-D-arabino-heptonate 7-phosphate <=> 3-Dehydroquinate + Orthophosphate (R03083, EC 4.2.3.4). Catalysed by pentafunctional AROM polypeptide: CJI96_0002717.
(3) 3-Dehydroquinate => 3-Dehydroshikimate. 3-Dehydroquinate <=> 3-Dehydroshikimate + H2O (R03084, EC 4.2.1.10). Catalysed by 3-dehydroquinate dehydratase II: CJI96_0000624; pentafunctional AROM polypeptide: CJI96_0002717.
(4) 3-Dehydroshikimate => Shikimate. Shikimate + NADP+ <=> 3-Dehydroshikimate + NADPH + H+ (R02413, EC 1.1.1.25). Catalysed by pentafunctional AROM polypeptide: CJI96_0002717.
(5) Shikimate => Shikimate 3-phosphate. ATP + Shikimate <=> ADP + Shikimate 3-phosphate (R02412, EC 2.7.1.71). Catalysed by pentafunctional AROM polypeptide: CJI96_0002717.
(6) Shikimate 3-phosphate => 5-O-(1-Carboxyvinyl)-3-phosphoshikimate. Phosphoenolpyruvate + Shikimate 3-phosphate <=> Orthophosphate + 5-O-(1-Carboxyvinyl)-3-phosphoshikimate (R03460, EC 2.5.1.19). Catalysed by pentafunctional AROM polypeptide: CJI96_0002717.
(7) 5-O-(1-Carboxyvinyl)-3-phosphoshikimate => Chorismate. 5-O-(1-Carboxyvinyl)-3-phosphoshikimate <=> Chorismate + Orthophosphate (R01714, EC 4.2.3.5). Catalysed by chorismate synthase: CJI96_0003625.

## Lysine biosynthesis, AAA pathway, 2-oxoglutarate => 2-aminoadipate => lysine (module M00030, complete in this genome)
(1) 2-Oxoglutarate + Acetyl-CoA => (R)-2-Hydroxybutane-1,2,4-tricarboxylate. Acetyl-CoA + H2O + 2-Oxoglutarate <=> (R)-2-Hydroxybutane-1,2,4-tricarboxylate + CoA (R00271, EC 2.3.3.14). Catalysed by homocitrate synthase: CJI96_0001452, CJI96_0002255.
(2) (R)-2-Hydroxybutane-1,2,4-tricarboxylate => (Z)-But-1-ene-1,2,4-tricarboxylate. (R)-2-Hydroxybutane-1,2,4-tricarboxylate <=> (Z)-But-1-ene-1,2,4-tricarboxylate + H2O (R03444, EC 4.2.1.-). Catalysed by homoaconitase: CJI96_0000166.
(3) (Z)-But-1-ene-1,2,4-tricarboxylate => Homoisocitrate. Homoisocitrate <=> (Z)-But-1-ene-1,2,4-tricarboxylate + H2O (R04371, EC 4.2.1.36). Catalysed by homoaconitate hydratase: CJI96_0000218.
(4) Homoisocitrate => 2-Oxoadipate. Homoisocitrate + NAD+ <=> 2-Oxoadipate + CO2 + NADH + H+ (R01934, EC 1.1.1.87). Catalysed by homoisocitrate dehydrogenase: CJI96_0003344.
(5) 2-Oxoadipate <=> L-2-Aminoadipate. L-2-Aminoadipate + 2-Oxoglutarate <=> 2-Oxoadipate + L-Glutamate (R01939, EC 2.6.1.39). Catalysed by aromatic amino acid aminotransferase I / 2-aminoadipate transaminase: CJI96_0000113.
(6) L-2-Aminoadipate => L-2-Aminoadipate adenylate. L-2-Aminoadipate + ATP <=> L-2-Aminoadipate adenylate + Diphosphate (R03098, EC 1.2.1.95). Catalysed by L-2-aminoadipate reductase: CJI96_0001808.
(7) L-2-Aminoadipate adenylate => alpha-Aminoadipoyl-S-acyl enzyme. L-2-Aminoadipate adenylate + Holo-Lys2 <=> alpha-Aminoadipoyl-S-acyl enzyme + AMP (R04863, EC 1.2.1.95). Catalysed by L-2-aminoadipate reductase: CJI96_0001808.
(8) alpha-Aminoadipoyl-S-acyl enzyme => L-2-Aminoadipate 6-semialdehyde. alpha-Aminoadipoyl-S-acyl enzyme + NADPH + H+ <=> L-2-Aminoadipate 6-semialdehyde + Holo-Lys2 + NADP+ (R04390, EC 1.2.1.95). Catalysed by L-2-aminoadipate reductase: CJI96_0001808.
(9) L-2-Aminoadipate 6-semialdehyde => N6-(L-1,3-Dicarboxypropyl)-L-lysine. N6-(L-1,3-Dicarboxypropyl)-L-lysine + NADP+ + H2O <=> L-Glutamate + L-2-Aminoadipate 6-semialdehyde + NADPH + H+ (R02315, EC 1.5.1.10). Catalysed by saccharopine dehydrogenase (NADP+, L-glutamate forming): CJI96_0004931.
(10) N6-(L-1,3-Dicarboxypropyl)-L-lysine => L-Lysine. N6-(L-1,3-Dicarboxypropyl)-L-lysine + NAD+ + H2O <=> L-Lysine + 2-Oxoglutarate + NADH + H+ (R00715, EC 1.5.1.7). Catalysed by saccharopine dehydrogenase (NAD+, L-lysine forming): CJI96_0001742.

## Tryptophan biosynthesis, chorismate => tryptophan (module M00023, complete in this genome)
(1) Chorismate => Anthranilate. Chorismate + Ammonia <=> Anthranilate + Pyruvate + H2O (R00985, EC 4.1.3.27). Catalysed by anthranilate synthase / indole-3-glycerol phosphate synthase: CJI96_0002433; anthranilate synthase component I: CJI96_0001099. Alternatively: Chorismate + L-Glutamine <=> Anthranilate + Pyruvate + L-Glutamate (R00986, EC 4.1.3.27). Catalysed by anthranilate synthase / indole-3-glycerol phosphate synthase: CJI96_0002433; anthranilate synthase component I: CJI96_0001099.
(2) Anthranilate => N-(5-Phospho-D-ribosyl)anthranilate. N-(5-Phospho-D-ribosyl)anthranilate + Diphosphate <=> Anthranilate + 5-Phospho-alpha-D-ribose 1-diphosphate (R01073, EC 2.4.2.18). Catalysed by anthranilate phosphoribosyltransferase: CJI96_0002314.
(3) N-(5-Phospho-D-ribosyl)anthranilate <=> 1-(2-Carboxyphenylamino)-1-deoxy-D-ribulose 5-phosphate (R03509, EC 5.3.1.24). Catalysed by phosphoribosylanthranilate isomerase: CJI96_0003115.
(4) 1-(2-Carboxyphenylamino)-1-deoxy-D-ribulose 5-phosphate => Indoleglycerol phosphate. 1-(2-Carboxyphenylamino)-1-deoxy-D-ribulose 5-phosphate <=> Indoleglycerol phosphate + CO2 + H2O (R03508, EC 4.1.1.48). Catalysed by anthranilate synthase / indole-3-glycerol phosphate synthase: CJI96_0002433.
(5) Indoleglycerol phosphate => L-Tryptophan. L-Serine + Indoleglycerol phosphate <=> L-Tryptophan + D-Glyceraldehyde 3-phosphate + H2O (R02722, EC 4.2.1.20). Catalysed by tryptophan synthase: CJI96_0001886.

## Ornithine biosynthesis, glutamate => ornithine (module M00028, complete in this genome)
(1) L-Glutamate => N-Acetyl-L-glutamate. Acetyl-CoA + L-Glutamate <=> CoA + N-Acetyl-L-glutamate (R00259, EC 2.3.1.1). Catalysed by amino-acid N-acetyltransferase: CJI96_0002407; glutamate N-acetyltransferase / amino-acid N-acetyltransferase: CJI96_0004469.
(2) N-Acetyl-L-glutamate => N-Acetyl-L-glutamate 5-phosphate. ATP + N-Acetyl-L-glutamate <=> ADP + N-Acetyl-L-glutamate 5-phosphate (R02649, EC 2.7.2.8). Catalysed by N-acetyl-gamma-glutamyl-phosphate reductase / acetylglutamate kinase: CJI96_0004804, CJI96_0004864.
(3) N-Acetyl-L-glutamate 5-phosphate => N-Acetyl-L-glutamate 5-semialdehyde. N-Acetyl-L-glutamate 5-semialdehyde + Orthophosphate + NADP+ <=> N-Acetyl-L-glutamate 5-phosphate + NADPH + H+ (R03443, EC 1.2.1.38). Catalysed by N-acetyl-gamma-glutamyl-phosphate reductase / acetylglutamate kinase: CJI96_0004804, CJI96_0004864.
(4) N-Acetyl-L-glutamate 5-semialdehyde => N-Acetylornithine. N-Acetylornithine + 2-Oxoglutarate <=> N-Acetyl-L-glutamate 5-semialdehyde + L-Glutamate (R02283, EC 2.6.1.11). Catalysed by acetylornithine aminotransferase: CJI96_0003999.
(5) N-Acetylornithine => L-Ornithine. N-Acetylornithine + H2O <=> Acetate + L-Ornithine (R00669, EC 3.5.1.16). Catalysed by acetylornithine deacetylase: CJI96_0000214. Alternatively: N-Acetylornithine + L-Glutamate <=> L-Ornithine + N-Acetyl-L-glutamate (R02282, EC 2.3.1.35). Catalysed by glutamate N-acetyltransferase / amino-acid N-acetyltransferase: CJI96_0004469.

## Glycolysis, core module involving three-carbon compounds (module M00002, complete in this genome)
(1) Glycerone phosphate <=> D-Glyceraldehyde 3-phosphate. D-Glyceraldehyde 3-phosphate <=> Glycerone phosphate (R01015, EC 5.3.1.1). Catalysed by triosephosphate isomerase (TIM): CJI96_0000333.
(2) D-Glyceraldehyde 3-phosphate <=> 3-Phospho-D-glyceroyl phosphate. D-Glyceraldehyde 3-phosphate + Orthophosphate + NAD+ <=> 3-Phospho-D-glyceroyl phosphate + NADH + H+ (R01061, EC 1.2.1.12). Catalysed by glyceraldehyde 3-phosphate dehydrogenase (phosphorylating): CJI96_0001843, CJI96_0003070.
(3) 3-Phospho-D-glyceroyl phosphate <=> 3-Phospho-D-glycerate. ATP + 3-Phospho-D-glycerate <=> ADP + 3-Phospho-D-glyceroyl phosphate (R01512, EC 2.7.2.3). Catalysed by phosphoglycerate kinase: CJI96_0000318.
(4) 3-Phospho-D-glycerate <=> 2-Phospho-D-glycerate. 2-Phospho-D-glycerate <=> 3-Phospho-D-glycerate (R01518, EC 5.4.2.11). Catalysed by 2,3-bisphosphoglycerate-dependent phosphoglycerate mutase: CJI96_0001905, CJI96_0005397.
(5) 2-Phospho-D-glycerate <=> Phosphoenolpyruvate. 2-Phospho-D-glycerate <=> Phosphoenolpyruvate + H2O (R00658, EC 4.2.1.11). Catalysed by enolase 1/2/3: CJI96_0001000.
(6) Phosphoenolpyruvate => Pyruvate. ATP + Pyruvate <=> ADP + Phosphoenolpyruvate (R00200, EC 2.7.1.40). Catalysed by pyruvate kinase: CJI96_0002165.

## Pentose phosphate pathway, non-oxidative phase, fructose-6P => ribose-5P (module M00007, complete in this genome)
(1) D-Fructose 6-phosphate + D-Glyceraldehyde 3-phosphate <=> D-Erythrose 4-phosphate + D-Xylulose 5-phosphate (R01067, EC 2.2.1.1). Catalysed by transketolase: CJI96_0002148.
(2) D-Erythrose 4-phosphate + D-Fructose 6-phosphate <=> Sedoheptulose 7-phosphate + D-Glyceraldehyde 3-phosphate. Sedoheptulose 7-phosphate + D-Glyceraldehyde 3-phosphate <=> D-Erythrose 4-phosphate + D-Fructose 6-phosphate (R08575, EC 2.2.1.2). Catalysed by transaldolase: CJI96_0004014.
(3) Sedoheptulose 7-phosphate + D-Glyceraldehyde 3-phosphate <=> D-Ribose 5-phosphate + D-Xylulose 5-phosphate (R01641, EC 2.2.1.1). Catalysed by transketolase: CJI96_0002148.
(4) D-Xylulose 5-phosphate <=> D-Ribulose 5-phosphate. D-Ribulose 5-phosphate <=> D-Xylulose 5-phosphate (R01529, EC 5.1.3.1). Catalysed by ribulose-phosphate 3-epimerase: CJI96_0003204.
(5) D-Ribulose 5-phosphate <=> D-Ribose 5-phosphate. D-Ribose 5-phosphate <=> D-Ribulose 5-phosphate (R01056, EC 5.3.1.6). Catalysed by ribose 5-phosphate isomerase A: CJI96_0000914.

## Citrate cycle, first carbon oxidation, oxaloacetate => 2-oxoglutarate (module M00010, complete in this genome)
(1) Oxaloacetate + Acetyl-CoA => Citrate. Citrate + CoA <=> Acetyl-CoA + H2O + Oxaloacetate (R00351, EC 2.3.3.1). Catalysed by citrate synthase: CJI96_0000496.
(2) Citrate => Isocitrate. Citrate <=> cis-Aconitate + H2O (R01325, EC 4.2.1.3). Catalysed by aconitate hydratase: CJI96_0003704. Then: Isocitrate <=> cis-Aconitate + H2O (R01900, EC 4.2.1.3). Catalysed by aconitate hydratase: CJI96_0003704. Alternatively: Citrate <=> Isocitrate (R01324, EC 4.2.1.3). Catalysed by aconitate hydratase: CJI96_0003704.
(3) Isocitrate => 2-Oxoglutarate. Isocitrate + NADP+ <=> Oxalosuccinate + NADPH + H+ (R01899, EC 1.1.1.42). Catalysed by isocitrate dehydrogenase: CJI96_0001367, CJI96_0001714. Then: Oxalosuccinate <=> 2-Oxoglutarate + CO2 (R00268, EC 1.1.1.42). Catalysed by isocitrate dehydrogenase: CJI96_0001367, CJI96_0001714. Alternatively: Isocitrate + NADP+ <=> 2-Oxoglutarate + CO2 + NADPH + H+ (R00267, EC 1.1.1.42). Catalysed by isocitrate dehydrogenase: CJI96_0001367, CJI96_0001714. Alternatively: Isocitrate + NAD+ <=> 2-Oxoglutarate + CO2 + NADH + H+ (R00709, EC 1.1.1.41). Catalysed by isocitrate dehydrogenase (NAD+): CJI96_0000612, CJI96_0005252.

## Serine biosynthesis, glycerate-3P => serine (module M00020, complete in this genome)
(1) 3-Phospho-D-glycerate <=> 3-Phosphonooxypyruvate. 3-Phospho-D-glycerate + NAD+ <=> 3-Phosphonooxypyruvate + NADH + H+ (R01513, EC 1.1.1.95). Catalysed by D-3-phosphoglycerate dehydrogenase / 2-oxoglutarate reductase: CJI96_0001044.
(2) 3-Phosphonooxypyruvate <=> O-Phospho-L-serine. O-Phospho-L-serine + 2-Oxoglutarate <=> 3-Phosphonooxypyruvate + L-Glutamate (R04173, EC 2.6.1.52). Catalysed by phosphoserine aminotransferase: CJI96_0001638.
(3) O-Phospho-L-serine => L-Serine. O-Phospho-L-serine + H2O <=> L-Serine + Orthophosphate (R00582, EC 3.1.3.3). Catalysed by phosphoserine phosphatase: CJI96_0001619.

## Phenylalanine biosynthesis, chorismate => phenylpyruvate => phenylalanine (module M00024, complete in this genome)
(1) Chorismate <=> Prephenate (R01715, EC 5.4.99.5). Catalysed by chorismate mutase: CJI96_0002371.
(2) Prephenate => Phenylpyruvate. Prephenate <=> Phenylpyruvate + H2O + CO2 (R01373, EC 4.2.1.51). Catalysed by prephenate dehydratase: CJI96_0004925.
(3) Phenylpyruvate => L-Phenylalanine. L-Phenylalanine + 2-Oxoglutarate <=> Phenylpyruvate + L-Glutamate (R00694, EC 2.6.1.1, 2.6.1.5, 2.6.1.57, 2.6.1.9). Catalysed by histidinol-phosphate aminotransferase: CJI96_0001939; aromatic amino acid aminotransferase I / 2-aminoadipate transaminase: CJI96_0000113; aspartate aminotransferase, cytoplasmic: CJI96_0003333, CJI96_0003630; aspartate aminotransferase, mitochondrial: CJI96_0005032.

## Tyrosine biosynthesis, chorismate => HPP => tyrosine (module M00025, complete in this genome)
(1) Chorismate => Prephenate. Reaction R01715 (CJI96_0002371), as in step 1 of module M00024.
(2) Prephenate => 3-(4-Hydroxyphenyl)pyruvate. Prephenate + NADP+ <=> 3-(4-Hydroxyphenyl)pyruvate + CO2 + NADPH + H+ (R01730, EC 1.3.1.13). Catalysed by prephenate dehydrogenase (NADP+): CJI96_0001252.
(3) 3-(4-Hydroxyphenyl)pyruvate => L-Tyrosine. L-Tyrosine + 2-Oxoglutarate <=> 3-(4-Hydroxyphenyl)pyruvate + L-Glutamate (R00734, EC 2.6.1.1, 2.6.1.5, 2.6.1.57, 2.6.1.9). Catalysed by histidinol-phosphate aminotransferase: CJI96_0001939; aromatic amino acid aminotransferase I / 2-aminoadipate transaminase: CJI96_0000113; aspartate aminotransferase, cytoplasmic: CJI96_0003333, CJI96_0003630; aspartate aminotransferase, mitochondrial: CJI96_0005032.

## Proline biosynthesis, glutamate => proline (module M00015, complete in this genome)
(1) L-Glutamate => L-Glutamyl 5-phosphate. ATP + L-Glutamate <=> ADP + L-Glutamyl 5-phosphate (R00239, EC 2.7.2.11). Catalysed by glutamate 5-kinase: CJI96_0005151.
(2) L-Glutamyl 5-phosphate => L-Glutamate 5-semialdehyde. L-Glutamate 5-semialdehyde + Orthophosphate + NADP+ <=> L-Glutamyl 5-phosphate + NADPH + H+ (R03313, EC 1.2.1.41). Catalysed by glutamate-5-semialdehyde dehydrogenase: CJI96_0004389.
(3) L-Glutamate 5-semialdehyde => (S)-1-Pyrroline-5-carboxylate. L-Glutamate 5-semialdehyde <=> (S)-1-Pyrroline-5-carboxylate + H2O (R03314). Non-enzymatic.
(4) (S)-1-Pyrroline-5-carboxylate => L-Proline. L-Proline + NADP+ <=> (S)-1-Pyrroline-5-carboxylate + NADPH + H+ (R01251, EC 1.5.1.2). Catalysed by pyrroline-5-carboxylate reductase: CJI96_0001958.

## Arginine biosynthesis, ornithine => arginine (module M00844, complete in this genome)
(1) Carbamoyl phosphate + L-Ornithine => L-Citrulline. Carbamoyl phosphate + L-Ornithine <=> Orthophosphate + L-Citrulline (R01398, EC 2.1.3.3). Catalysed by ornithine carbamoyltransferase: CJI96_0004356.
(2) L-Citrulline + L-Aspartate => N-(L-Arginino)succinate. ATP + L-Citrulline + L-Aspartate <=> AMP + Diphosphate + N-(L-Arginino)succinate (R01954, EC 6.3.4.5). Catalysed by argininosuccinate synthase: CJI96_0003412.
(3) N-(L-Arginino)succinate => L-Arginine + Fumarate. N-(L-Arginino)succinate <=> Fumarate + L-Arginine (R01086, EC 4.3.2.1). Catalysed by argininosuccinate lyase: CJI96_0002790.

## Cysteine biosynthesis, homocysteine + serine => cysteine (module M00338, complete in this genome)
(1) L-Serine + L-Homocysteine => L-Cystathionine. L-Serine + L-Homocysteine <=> L-Cystathionine + H2O (R01290, EC 4.2.1.22). Catalysed by cystathionine beta-synthase: CJI96_0004532.
(2) L-Cystathionine => L-Cysteine. L-Cystathionine + H2O <=> L-Cysteine + Ammonia + 2-Oxobutanoate (R01001, EC 4.4.1.1). Catalysed by cystathionine gamma-lyase: CJI96_0000902.

## Valine/isoleucine biosynthesis, pyruvate => valine / 2-oxobutanoate => isoleucine (module M00019, partly present)
(1) Pyruvate => (S)-2-Acetolactate. (S)-2-Acetolactate + CO2 <=> 2 Pyruvate (R00226, EC 2.2.1.6). Catalysed by acetolactate synthase I/II/III large subunit: CJI96_0000474; acetolactate synthase I/III small subunit: CJI96_0005479.
(2) (S)-2-Acetolactate <=> 3-Hydroxy-3-methyl-2-oxobutanoic acid (R05071, EC 1.1.1.86). Catalysed by ketol-acid reductoisomerase: CJI96_0002028.
(3) 3-Hydroxy-3-methyl-2-oxobutanoic acid => (R)-2,3-Dihydroxy-3-methylbutanoate. (R)-2,3-Dihydroxy-3-methylbutanoate + NADP+ <=> 3-Hydroxy-3-methyl-2-oxobutanoic acid + NADPH + H+ (R04440, EC 1.1.1.86). Catalysed by ketol-acid reductoisomerase: CJI96_0002028.
Alternative to steps 2-3: (S)-2-Acetolactate => (R)-2,3-Dihydroxy-3-methylbutanoate. (R)-2,3-Dihydroxy-3-methylbutanoate + NADP+ <=> (S)-2-Acetolactate + NADPH + H+ (R04439, EC 1.1.1.86). Catalysed by ketol-acid reductoisomerase: CJI96_0002028.
(4) (R)-2,3-Dihydroxy-3-methylbutanoate => 3-Methyl-2-oxobutanoic acid. (R)-2,3-Dihydroxy-3-methylbutanoate <=> 3-Methyl-2-oxobutanoic acid + H2O (R04441, EC 4.2.1.9). Catalysed by dihydroxy-acid dehydratase: CJI96_0001450.
(5) 3-Methyl-2-oxobutanoic acid <=> L-Valine. Reaction R01214. No gene is listed for this step.
(6) New starting compound: 2-Oxobutanoate => (S)-2-Aceto-2-hydroxybutanoate. Pyruvate + 2-Oxobutanoate <=> (S)-2-Aceto-2-hydroxybutanoate + CO2 (R08648, EC 2.2.1.6). Catalysed by acetolactate synthase I/II/III large subunit: CJI96_0000474; acetolactate synthase I/III small subunit: CJI96_0005479.
(7) (S)-2-Aceto-2-hydroxybutanoate <=> (R)-3-Hydroxy-3-methyl-2-oxopentanoate (R05069, EC 1.1.1.86). Catalysed by ketol-acid reductoisomerase: CJI96_0002028.
(8) (R)-3-Hydroxy-3-methyl-2-oxopentanoate => (R)-2,3-Dihydroxy-3-methylpentanoate. (R)-2,3-Dihydroxy-3-methylpentanoate + NADP+ <=> (R)-3-Hydroxy-3-methyl-2-oxopentanoate + NADPH + H+ (R05068, EC 1.1.1.86). Catalysed by ketol-acid reductoisomerase: CJI96_0002028.
(9) (R)-2,3-Dihydroxy-3-methylpentanoate => (S)-3-Methyl-2-oxopentanoic acid. (R)-2,3-Dihydroxy-3-methylpentanoate <=> (S)-3-Methyl-2-oxopentanoic acid + H2O (R05070, EC 4.2.1.9). Catalysed by dihydroxy-acid dehydratase: CJI96_0001450.
(10) (S)-3-Methyl-2-oxopentanoic acid <=> L-Isoleucine. Reaction R02199. No gene is listed for this step.

## Histidine biosynthesis, PRPP => histidine (module M00026, partly present)
(1) 5-Phospho-alpha-D-ribose 1-diphosphate => 1-(5-Phospho-D-ribosyl)-ATP. 1-(5-Phospho-D-ribosyl)-ATP + Diphosphate <=> ATP + 5-Phospho-alpha-D-ribose 1-diphosphate (R01071, EC 2.4.2.17). Catalysed by ATP phosphoribosyltransferase: CJI96_0004033.
(2) 1-(5-Phospho-D-ribosyl)-ATP => Phosphoribosyl-AMP. 1-(5-Phospho-D-ribosyl)-ATP + H2O <=> Phosphoribosyl-AMP + Diphosphate (R04035, EC 3.6.1.31). Catalysed by phosphoribosyl-ATP pyrophosphohydrolase / phosphoribosyl-AMP cyclohydrolase / histidinol dehydrogenase: CJI96_0002005.
(3) Phosphoribosyl-AMP => 5-(5-Phospho-D-ribosylaminoformimino)-1-(5-phosphoribosyl)-imidazole-4-carboxamide. Phosphoribosyl-AMP + H2O <=> 5-(5-Phospho-D-ribosylaminoformimino)-1-(5-phosphoribosyl)-imidazole-4-carboxamide (R04037, EC 3.5.4.19). Catalysed by phosphoribosyl-ATP pyrophosphohydrolase / phosphoribosyl-AMP cyclohydrolase / histidinol dehydrogenase: CJI96_0002005.
(4) 5-(5-Phospho-D-ribosylaminoformimino)-1-(5-phosphoribosyl)-imidazole-4-carboxamide <=> N-(5'-Phospho-D-1'-ribulosylformimino)-5-amino-1-(5''-phospho-D-ribosyl)-4-imidazolecarboxamide (R04640, EC 5.3.1.16). Catalysed by phosphoribosylformimino-5-aminoimidazole carboxamide ribotide isomerase: CJI96_0003829.
(5) N-(5'-Phospho-D-1'-ribulosylformimino)-5-amino-1-(5''-phospho-D-ribosyl)-4-imidazolecarboxamide => D-erythro-1-(Imidazol-4-yl)glycerol 3-phosphate. Reaction R04558. No gene is listed for this step.
(6) D-erythro-1-(Imidazol-4-yl)glycerol 3-phosphate => 3-(Imidazol-4-yl)-2-oxopropyl phosphate. D-erythro-1-(Imidazol-4-yl)glycerol 3-phosphate <=> 3-(Imidazol-4-yl)-2-oxopropyl phosphate + H2O (R03457, EC 4.2.1.19). Catalysed by imidazoleglycerol-phosphate dehydratase: CJI96_0000778.
(7) 3-(Imidazol-4-yl)-2-oxopropyl phosphate => L-Histidinol phosphate. L-Histidinol phosphate + 2-Oxoglutarate <=> 3-(Imidazol-4-yl)-2-oxopropyl phosphate + L-Glutamate (R03243, EC 2.6.1.9). Catalysed by histidinol-phosphate aminotransferase: CJI96_0001939.
(8) L-Histidinol phosphate => L-Histidinol. L-Histidinol phosphate + H2O <=> L-Histidinol + Orthophosphate (R03013, EC 3.1.3.15). Catalysed by histidinol-phosphatase (PHP family): CJI96_0002787.
(9) L-Histidinol => L-Histidinal. L-Histidinol + NAD+ <=> L-Histidinal + NADH + H+ (R03012, EC 1.1.1.23). Catalysed by phosphoribosyl-ATP pyrophosphohydrolase / phosphoribosyl-AMP cyclohydrolase / histidinol dehydrogenase: CJI96_0002005.
(10) L-Histidinal => L-Histidine. L-Histidinal + H2O + NAD+ <=> L-Histidine + NADH + H+ (R01163, EC 1.1.1.23). Catalysed by phosphoribosyl-ATP pyrophosphohydrolase / phosphoribosyl-AMP cyclohydrolase / histidinol dehydrogenase: CJI96_0002005.

## Formaldehyde assimilation, ribulose monophosphate pathway (module M00345, partly present)
(1) D-Ribulose 5-phosphate + Formaldehyde <=> D-arabino-Hex-3-ulose 6-phosphate. Reaction R05338. No gene is listed for this step.
(2) D-arabino-Hex-3-ulose 6-phosphate <=> D-Fructose 6-phosphate. Reaction R05339. No gene is listed for this step.
(3) D-Fructose 6-phosphate <=> D-Fructose 1,6-bisphosphate. ATP + D-Fructose 6-phosphate <=> ADP + D-Fructose 1,6-bisphosphate (R00756, EC 2.7.1.11). Catalysed by 6-phosphofructokinase 1: CJI96_0003718, CJI96_0005332.
(4) D-Fructose 1,6-bisphosphate <=> D-Glyceraldehyde 3-phosphate. D-Fructose 1,6-bisphosphate <=> Glycerone phosphate + D-Glyceraldehyde 3-phosphate (R01068, EC 4.1.2.13). Catalysed by fructose-bisphosphate aldolase, class II: CJI96_0004025.

## Further reactions
N-Acetyl-L-citrulline => L-Citrulline. N-Acetyl-L-citrulline + H2O <=> Acetate + L-Citrulline (R09107, EC 3.5.1.16). Catalysed by acetylornithine deacetylase: CJI96_0000214.
L-Threonine => 2-Oxobutanoate. L-Threonine <=> 2-Oxobutanoate + Ammonia (R00996, EC 4.3.1.19). Catalysed by threonine dehydratase: CJI96_0001640; L-serine/L-threonine ammonia-lyase: CJI96_0000876, CJI96_0001479.
L-Methionine => S-Adenosyl-L-methionine. Orthophosphate + Diphosphate + S-Adenosyl-L-methionine <=> ATP + L-Methionine + H2O (R00177, EC 2.5.1.6). Catalysed by S-adenosylmethionine synthetase: CJI96_0001178.
L-Arginine => L-Ornithine + Urea. L-Arginine + H2O <=> L-Ornithine + Urea (R00551, EC 3.5.3.1). Catalysed by arginase: CJI96_0005314.
O-Phospho-L-homoserine => L-Threonine. O-Phospho-L-homoserine + H2O <=> L-Threonine + Orthophosphate (R01466, EC 4.2.3.1). Catalysed by threonine synthase: CJI96_0004455.
D-erythro-3-Methylmalate => 2-Oxobutanoate. 2-Oxobutanoate + CO2 + NADH + H+ <=> D-erythro-3-Methylmalate + NAD+ (R00994, EC 1.1.1.85). Catalysed by 3-isopropylmalate dehydrogenase: CJI96_0000955.
L-Arogenate => L-Phenylalanine. L-Arogenate <=> L-Phenylalanine + H2O + CO2 (R00691, EC 4.2.1.51). Catalysed by prephenate dehydratase: CJI96_0004925.
O-Acetyl-L-serine + Hydrogen sulfide => L-Cysteine. O-Acetyl-L-serine + Hydrogen sulfide <=> L-Cysteine + Acetate (R00897, EC 2.5.1.47). Catalysed by cysteine synthase: CJI96_0004289, CJI96_0004800, CJI96_0004860; O-acetylhomoserine/O-acetylserine sulfhydrylase: CJI96_0001955.
D-Ribose 5-phosphate => 5-Phospho-alpha-D-ribose 1-diphosphate. ATP + D-Ribose 5-phosphate <=> AMP + 5-Phospho-alpha-D-ribose 1-diphosphate (R01049, EC 2.7.6.1). Catalysed by ribose-phosphate pyrophosphokinase: CJI96_0000233, CJI96_0001344, CJI96_0001449, CJI96_0005225.
Pyruvate => Oxaloacetate. ATP + Pyruvate + HCO3- <=> ADP + Orthophosphate + Oxaloacetate (R00344, EC 6.4.1.1). Catalysed by pyruvate carboxylase: CJI96_0003990.
3-Methyl-2-oxobutanoic acid => alpha-Isopropylmalate. alpha-Isopropylmalate + CoA <=> Acetyl-CoA + 3-Methyl-2-oxobutanoic acid + H2O (R01213, EC 2.3.3.13). Catalysed by 2-isopropylmalate synthase: CJI96_0003120.
alpha-Isopropylmalate => (2R,3S)-3-Isopropylmalate. (2R,3S)-3-Isopropylmalate <=> alpha-Isopropylmalate (R10170, EC 4.2.1.33). Catalysed by 3-isopropylmalate dehydratase: CJI96_0004373.
(2R,3S)-3-Isopropylmalate => 4-Methyl-2-oxopentanoate. (2R,3S)-3-Isopropylmalate + NAD+ <=> 4-Methyl-2-oxopentanoate + CO2 + NADH + H+ (R10052, EC 1.1.1.85). Catalysed by 3-isopropylmalate dehydrogenase: CJI96_0000955.
L-Aspartate <=> Oxaloacetate. L-Aspartate + 2-Oxoglutarate <=> Oxaloacetate + L-Glutamate (R00355, EC 2.6.1.1). Catalysed by aspartate aminotransferase, cytoplasmic: CJI96_0003333, CJI96_0003630; aspartate aminotransferase, mitochondrial: CJI96_0005032.
L-Aspartate => L-Asparagine. ATP + L-Aspartate + L-Glutamine + H2O <=> AMP + Diphosphate + L-Asparagine + L-Glutamate (R00578, EC 6.3.5.4). Catalysed by asparagine synthase (glutamine-hydrolysing): CJI96_0004984.
L-Glutamate => L-Glutamine. ATP + L-Glutamate + Ammonia <=> ADP + Orthophosphate + L-Glutamine (R00253, EC 6.3.1.2). Catalysed by glutamine synthetase: CJI96_0004589.
L-Threonine <=> Glycine. L-Threonine <=> Glycine + Acetaldehyde (R00751, EC 4.1.2.48). Catalysed by threonine aldolase: CJI96_0002640, CJI96_0004379.
Glycine <=> L-Serine. 5,10-Methylenetetrahydrofolate + Glycine + H2O <=> Tetrahydrofolate + L-Serine (R00945, EC 2.1.2.1). Catalysed by glycine hydroxymethyltransferase: CJI96_0002322, CJI96_0004011.
L-Serine => Pyruvate. L-Serine <=> Pyruvate + Ammonia (R00220, EC 4.3.1.17, 4.3.1.19). Catalysed by threonine dehydratase: CJI96_0001640; L-serine/L-threonine ammonia-lyase: CJI96_0000876, CJI96_0001479.
L-2-Aminoadipate => L-2-Aminoadipate 6-semialdehyde. L-2-Aminoadipate 6-semialdehyde + NADP+ + AMP + Diphosphate <=> L-2-Aminoadipate + NADPH + H+ + ATP (R11679, EC 1.2.1.95). Catalysed by L-2-aminoadipate reductase: CJI96_0001808.
2-Oxoglutarate <=> L-Glutamate. L-Alanine + 2-Oxoglutarate <=> Pyruvate + L-Glutamate (R00258, EC 2.6.1.2). Catalysed by alanine transaminase: CJI96_0000177.
(S)-1-Pyrroline-5-carboxylate => L-Proline. L-Proline + NAD+ <=> (S)-1-Pyrroline-5-carboxylate + NADH + H+ (R01248, EC 1.5.1.2). Catalysed by pyrroline-5-carboxylate reductase: CJI96_0001958.
O-Phospho-L-serine => L-Cysteine. O-Phospho-L-serine + Hydrogen sulfide <=> L-Cysteine + Orthophosphate (R07274, EC 2.5.1.47). Catalysed by cysteine synthase: CJI96_0004289, CJI96_0004800, CJI96_0004860.
L-Histidinol => L-Histidine. L-Histidinol + 2 NAD+ + H2O <=> L-Histidine + 2 NADH + 2 H+ (R01158, EC 1.1.1.23). Catalysed by phosphoribosyl-ATP pyrophosphohydrolase / phosphoribosyl-AMP cyclohydrolase / histidinol dehydrogenase: CJI96_0002005.

## Other genes on the map
CJI96_0003482: glutamate synthase (NADH) [K00264; EC 1.4.1.14]

## Modules complete in this genome
Serine biosynthesis, glycerate-3P => serine (M00020)
Shikimate pathway, phosphoenolpyruvate + erythrose-4P => chorismate (M00022)
Tryptophan biosynthesis, chorismate => tryptophan (M00023)
Phenylalanine biosynthesis, chorismate => phenylpyruvate => phenylalanine (M00024)
Tyrosine biosynthesis, chorismate => HPP => tyrosine (M00025)
Ornithine biosynthesis, glutamate => ornithine (M00028)
Lysine biosynthesis, AAA pathway, 2-oxoglutarate => 2-aminoadipate => lysine (M00030)
Cysteine biosynthesis, homocysteine + serine => cysteine (M00338)
Citrate cycle, first carbon oxidation, oxaloacetate => 2-oxoglutarate (M00010)
Glycolysis, core module involving three-carbon compounds (M00002)
PRPP biosynthesis, ribose-5P => PRPP (M00005)
Lysine biosynthesis, 2-oxoglutarate => 2-oxoadipate (M00433)
Pentose phosphate pathway, non-oxidative phase, fructose-6P => ribose-5P (M00007)
Proline biosynthesis, glutamate => proline (M00015)
Methionine biosynthesis, aspartate => homoserine => methionine (M00017)
Threonine biosynthesis, aspartate => homoserine => threonine (M00018)
Leucine biosynthesis, 2-oxoisovalerate => 2-oxoisocaproate (M00432)
Arginine biosynthesis, ornithine => arginine (M00844)
